A KEGG organism pathway
Organism: Corynebacterium glutamicum ATCC 13032 (Kyowa Hakko) (Prokaryotes > Bacteria > Actinomycetota > Corynebacterium) (part 4 of 6)
The steps and any description are KEGG's general ones. This genome's genes are matched to them by orthology.

Reaction sequence 58
Step 2: Prephenate <=> Phenylpyruvate. Prephenate <=> Phenylpyruvate + H2O + CO2 (R01373, EC 4.2.1.51). Catalysed by prephenate dehydratase: Cgl2899.
Step 3: Phenylpyruvate <=> L-Phenylalanine. L-Phenylalanine + 2-Oxoglutarate <=> Phenylpyruvate + L-Glutamate (R00694, EC 2.6.1.9). Catalysed by histidinol-phosphate aminotransferase: Cgl0218, Cgl2101.

Reaction sequence 59
Step 1: Chorismate <=> Prephenate. Reaction R01715 (Cgl0853), as in step 1 of reaction sequence 58.
Step 2: Prephenate <=> 3-(4-Hydroxyphenyl)pyruvate. Prephenate + NAD+ <=> 3-(4-Hydroxyphenyl)pyruvate + CO2 + NADH + H+ (R01728, EC 1.3.1.12). Catalysed by prephenate dehydrogenase: Cgl0226.
Step 3: 3-(4-Hydroxyphenyl)pyruvate <=> L-Tyrosine. L-Tyrosine + 2-Oxoglutarate <=> 3-(4-Hydroxyphenyl)pyruvate + L-Glutamate (R00734, EC 2.6.1.9). Catalysed by histidinol-phosphate aminotransferase: Cgl0218, Cgl2101.

Reaction sequence 60 (genes listed for only part of it)
Step 1: L-Glutamate <=> 4-Aminobutanoate. Reaction R00261. No gene is listed for this step.
Step 2: 4-Aminobutanoate <=> Succinate semialdehyde. 4-Aminobutanoate + 2-Oxoglutarate <=> Succinate semialdehyde + L-Glutamate (R01648, EC 2.6.1.19). Catalysed by 4-aminobutyrate aminotransferase / (S)-3-amino-2-methylpropionate transaminase / 5-aminovalerate transaminase: Cgl0479.
Step 3: Succinate semialdehyde <=> Succinate. Succinate semialdehyde + NAD+ + H2O <=> Succinate + NADH + H+ (R00713, EC 1.2.1.16). Catalysed by succinate-semialdehyde dehydrogenase / glutarate-semialdehyde dehydrogenase: Cgl0051, Cgl0480, Cgl2713. Alternatively: Succinate semialdehyde + NADP+ + H2O <=> Succinate + NADPH + H+ (R00714, EC 1.2.1.16, 1.2.1.79). Catalysed by succinate-semialdehyde dehydrogenase / glutarate-semialdehyde dehydrogenase: Cgl0051, Cgl0480, Cgl2713.

Reaction sequence 61 (genes listed for only part of it)
Step 1: L-Methionine <=> S-Adenosyl-L-methionine. Orthophosphate + Diphosphate + S-Adenosyl-L-methionine <=> ATP + L-Methionine + H2O (R00177, EC 2.5.1.6). Catalysed by S-adenosylmethionine synthetase: Cgl1603.
Step 2: S-Adenosyl-L-methionine <=> S-Adenosyl-L-homocysteine. S-Adenosyl-L-methionine + DNA cytosine <=> S-Adenosyl-L-homocysteine + 5-Methylcytosine in DNA (R04858, EC 2.1.1.37). Catalysed by DNA (cytosine-5)-methyltransferase 1: Cgl1776.
Step 3: S-Adenosyl-L-homocysteine <=> L-Homocysteine. S-Adenosyl-L-homocysteine + H2O <=> Adenosine + L-Homocysteine (R00192, EC 3.13.2.1). Catalysed by adenosylhomocysteinase: Cgl0752.
Step 4: L-Serine + L-Homocysteine <=> L-Cystathionine. Reaction R01290. No gene is listed for this step.

Reaction sequence 62 (genes listed for only part of it)
Step 1: Tetrahydrofolate <=> 5,10-Methylenetetrahydrofolate. 5,10-Methylenetetrahydrofolate + Glycine + H2O <=> Tetrahydrofolate + L-Serine (R00945, EC 2.1.2.1). Catalysed by glycine hydroxymethyltransferase: Cgl0996.
Step 2: 5,10-Methylenetetrahydrofolate <=> 5,10-Methenyltetrahydrofolate. 5,10-Methylenetetrahydrofolate + NADP+ <=> 5,10-Methenyltetrahydrofolate + NADPH (R01220, EC 1.5.1.5). Catalysed by methylenetetrahydrofolate dehydrogenase (NADP+) / methenyltetrahydrofolate cyclohydrolase: Cgl0648.
Step 3: 5,10-Methenyltetrahydrofolate <=> 10-Formyltetrahydrofolate. 5,10-Methenyltetrahydrofolate + H2O <=> 10-Formyltetrahydrofolate + H+ (R01655, EC 3.5.4.9). Catalysed by methylenetetrahydrofolate dehydrogenase (NADP+) / methenyltetrahydrofolate cyclohydrolase: Cgl0648.
Step 4: 10-Formyltetrahydrofolate <=> Tetrahydrofolate. Reaction R00943. No gene is listed for this step.

Reaction sequence 63 (genes listed for only part of it)
Step 1: Pimeloyl-[acyl-carrier protein] <=> 8-Amino-7-oxononanoate. Reaction R10124. No gene is listed for this step.
Step 2: New starting compound: Pimeloyl-CoA <=> 8-Amino-7-oxononanoate. Reaction R03210. No gene is listed for this step.
Step 3: 8-Amino-7-oxononanoate <=> 7,8-Diaminononanoate. S-Adenosyl-L-methionine + 8-Amino-7-oxononanoate <=> S-Adenosyl-4-methylthio-2-oxobutanoate + 7,8-Diaminononanoate (R03231, EC 2.6.1.62). Catalysed by adenosylmethionine---8-amino-7-oxononanoate aminotransferase: Cgl2604.
Step 4: 7,8-Diaminononanoate <=> Dethiobiotin. ATP + 7,8-Diaminononanoate + CO2 <=> ADP + Orthophosphate + Dethiobiotin (R03182, EC 6.3.3.3). Catalysed by dethiobiotin synthetase: Cgl2605.
Step 5: Dethiobiotin <=> Biotin. Dethiobiotin + Sulfur donor + 2 S-Adenosyl-L-methionine + 2 e- + 2 H+ <=> Biotin + 2 L-Methionine + 2 5'-Deoxyadenosine (R01078, EC 2.8.1.6). Catalysed by biotin synthase: Cgl0072.

Reaction sequence 64 (genes listed for only part of it)
Step 1: Sulfate <=> Adenylyl sulfate. ATP + Sulfate <=> Diphosphate + Adenylyl sulfate (R00529, EC 2.7.7.4). Catalysed by sulfate adenylyltransferase subunit 1: Cgl2814; sulfate adenylyltransferase subunit 2: Cgl2815.
Step 2: Adenylyl sulfate <=> 3'-Phosphoadenylyl sulfate. Reaction R00509. No gene is listed for this step.
Step 3: 3'-Phosphoadenylyl sulfate <=> Sulfite. Thioredoxin + 3'-Phosphoadenylyl sulfate <=> Thioredoxin disulfide + Sulfite + Adenosine 3',5'-bisphosphate (R02021, EC 1.8.4.8). Catalysed by phosphoadenosine phosphosulfate reductase: Cgl2816.
Step 4: Sulfite <=> Hydrogen sulfide. Hydrogen sulfide + 6 Oxidized ferredoxin + 3 H2O <=> Sulfite + 6 Reduced ferredoxin + 6 H+ (R00859, EC 1.8.7.1). Catalysed by sulfite reductase (ferredoxin): Cgl2817.

Reaction sequence 65 (genes listed for only part of it)
Step 1: Pyruvate <=> (R)-2-Methylmalate. Reaction R07399. No gene is listed for this step.
Step 2: (R)-2-Methylmalate <=> 2-Methylmaleate. (R)-2-Methylmalate <=> 2-Methylmaleate + H2O (R03896, EC 4.2.1.35). Catalysed by 3-isopropylmalate/(R)-2-methylmalate dehydratase large subunit: Cgl1315; 3-isopropylmalate/(R)-2-methylmalate dehydratase small subunit: Cgl1316.
Step 3: 2-Methylmaleate <=> D-erythro-3-Methylmalate. 2-Methylmaleate + H2O <=> D-erythro-3-Methylmalate (R03898, EC 4.2.1.35). Catalysed by 3-isopropylmalate/(R)-2-methylmalate dehydratase large subunit: Cgl1315; 3-isopropylmalate/(R)-2-methylmalate dehydratase small subunit: Cgl1316.
Step 4: D-erythro-3-Methylmalate <=> 2-Oxobutanoate. 2-Oxobutanoate + CO2 + NADH + H+ <=> D-erythro-3-Methylmalate + NAD+ (R00994, EC 1.1.1.85). Catalysed by 3-isopropylmalate dehydrogenase: Cgl1286.

Reaction sequence 66 (genes listed for only part of it)
Step 1: Betaine <=> N,N-Dimethylglycine. Reaction R13016. No gene is listed for this step.
Step 2: N,N-Dimethylglycine <=> Sarcosine. Reaction R01564 or R01565 or R13028. No gene is listed for this step.
Step 3: Sarcosine <=> Glycine. Sarcosine + H2O + Oxygen <=> Glycine + Formaldehyde + Hydrogen peroxide (R00610, EC 1.5.3.1). Catalysed by sarcosine oxidase: Cgl1581.
Step 4: Glycine <=> L-Serine. Reaction R00945 (Cgl0996), as in step 1 of reaction sequence 62.
Step 5: L-Serine <=> Pyruvate. L-Serine <=> Pyruvate + Ammonia (R00220, EC 4.3.1.17, 4.3.1.19). Catalysed by L-serine dehydratase: Cgl1645; threonine dehydratase: Cgl0978, Cgl2127.

Reaction sequence 67 (genes listed for only part of it)
Step 1: Nitrate <=> Nitrite. Nitrite + Acceptor + H2O <=> Nitrate + Reduced acceptor (R00798, EC 1.7.99.-). Catalysed by nitrate reductase / nitrite oxidoreductase, alpha subunit: Cgl1189; nitrate reductase / nitrite oxidoreductase, beta subunit: Cgl1188; nitrate reductase gamma subunit: Cgl1186. Alternatively: Nitrate + Hydroquinone <=> Nitrite + Quinone + H2O (R09497, EC 1.7.5.1). Catalysed by nitrate reductase / nitrite oxidoreductase, alpha subunit: Cgl1189; nitrate reductase / nitrite oxidoreductase, beta subunit: Cgl1188; nitrate reductase gamma subunit: Cgl1186.
Step 2: Nitrite <=> Ammonia. Reaction R00787 or R05712. No gene is listed for this step.

Reaction sequence 68
Step 1: Starch <=> D-Glucose 1-phosphate. Starch + Orthophosphate <=> Amylose + D-Glucose 1-phosphate (R02111, EC 2.4.1.1). Catalysed by glycogen phosphorylase: Cgl1308, Cgl2087; 4-alpha-glucanotransferase: Cgl2297.
Step 2: D-Glucose 1-phosphate <=> D-Glucose 6-phosphate (R08639, EC 5.4.2.2). Catalysed by phosphoglucomutase: Cgl2541.

Reaction sequence 69 (genes listed for only part of it)
Step 1: GMP <=> Guanosine. GMP + H2O <=> Guanosine + Orthophosphate (R01227, EC 3.1.3.5). Catalysed by 5'-nucleotidase: Cgl0023, Cgl0328; 5'-nucleotidase: Cgl2256.
Step 2: Guanosine <=> Guanine. Guanosine + Orthophosphate <=> Guanine + alpha-D-Ribose 1-phosphate (R02147, EC 2.4.2.1). Catalysed by purine-nucleoside/S-methyl-5'-thioadenosine phosphorylase / adenosine deaminase: Cgl2154.
Step 3: Guanine <=> Xanthine. Reaction R01676. No gene is listed for this step.
Step 4: Xanthine <=> Urate. Reaction R02103 or R02107. No gene is listed for this step.

Further reactions
3-Oxohexanoyl-CoA <=> Butanoyl-CoA + Acetyl-CoA. Acetyl-CoA + Butanoyl-CoA <=> CoA + 3-Oxohexanoyl-CoA (R01177, EC 2.3.1.9). Catalysed by acetyl-CoA C-acetyltransferase: Cgl2392.
Acetoacetyl-CoA <=> Acetyl-CoA. 2 Acetyl-CoA <=> CoA + Acetoacetyl-CoA (R00238, EC 2.3.1.9). Catalysed by acetyl-CoA C-acetyltransferase: Cgl2392.
3-Oxopropanoate <=> 3-Hydroxypropanoate. 3-Hydroxypropanoate + NADP+ <=> 3-Oxopropanoate + NADPH + H+ (R09289, EC 1.1.1.-). Catalysed by 3-hydroxypropanoate dehydrogenase: Cgl3016.
Propenoyl-CoA <=> Propanoyl-CoA. Propanoyl-CoA + NADP+ <=> Propenoyl-CoA + NADPH + H+ (R00919, EC 1.3.1.-). Catalysed by acrylyl-CoA reductase (NADPH): Cgl2537.
Catechol <=> 2-Hydroxymuconate semialdehyde. Catechol + Oxygen <=> 2-Hydroxymuconate semialdehyde (R00816, EC 1.13.11.2). Catalysed by catechol 2,3-dioxygenase: Cgl2088.
4-Methylcatechol <=> 2-Hydroxy-5-methyl-cis,cis-muconic semialdehyde. 4-Methylcatechol + Oxygen <=> 2-Hydroxy-5-methyl-cis,cis-muconic semialdehyde (R05295, EC 1.13.11.2). Catalysed by catechol 2,3-dioxygenase: Cgl2088.
(2S)-Ethylmalonyl-CoA <=> (2R)-Ethylmalonyl-CoA (R09979, EC 5.1.99.1). Catalysed by methylmalonyl-CoA/ethylmalonyl-CoA epimerase: Cgl1217.
2-Oxoglutarate <=> L-Glutamate. L-Glutamate + NADP+ + H2O <=> 2-Oxoglutarate + Ammonia + NADPH + H+ (R00248, EC 1.4.1.13, 1.4.1.4). Catalysed by glutamate dehydrogenase (NADP+): Cgl2079; glutamate synthase (NADPH) large chain: Cgl0184; glutamate synthase (NADPH) small chain: Cgl0185.
D-Erythrose 4-phosphate + Glycerone phosphate <=> Sedoheptulose 1,7-bisphosphate. Sedoheptulose 1,7-bisphosphate <=> Glycerone phosphate + D-Erythrose 4-phosphate (R01829, EC 4.1.2.13). Catalysed by fructose-bisphosphate aldolase, class II: Cgl2770.
S-Adenosylmethioninamine <=> 5'-Methylthioadenosine. S-Adenosylmethioninamine + Putrescine <=> 5'-Methylthioadenosine + Spermidine (R01920, EC 2.5.1.16). Catalysed by spermidine synthase: Cgl2702.
5'-Methylthioadenosine <=> 5-Methylthio-D-ribose. 5'-Methylthioadenosine + H2O <=> Adenine + 5-Methylthio-D-ribose (R01401, EC 3.2.2.9). Catalysed by adenosylhomocysteine nucleosidase: Cgl2802.
5'-Methylthioadenosine <=> S-Methyl-5-thio-D-ribose 1-phosphate. 5'-Methylthioadenosine + Orthophosphate <=> Adenine + S-Methyl-5-thio-D-ribose 1-phosphate (R01402, EC 2.4.2.28). Catalysed by purine-nucleoside/S-methyl-5'-thioadenosine phosphorylase / adenosine deaminase: Cgl2154.
Uroporphyrinogen III <=> Precorrin 2. 2 S-Adenosyl-L-methionine + Uroporphyrinogen III <=> 2 S-Adenosyl-L-homocysteine + Precorrin 2 (R03194, EC 2.1.1.107). Catalysed by uroporphyrin-III C-methyltransferase: Cgl1998; uroporphyrinogen III methyltransferase / synthase: Cgl0429.
Sirohydrochlorin <=> Cobalt-sirohydrochlorin. Sirohydrochlorin + Cobalt ion <=> Cobalt-sirohydrochlorin + 2 H+ (R05807, EC 4.99.1.3). Catalysed by sirohydrochlorin cobaltochelatase: Cgl2813.
Cobalt-dihydro-precorrin 6 <=> Cobalt-precorrin 7. Cobalt-dihydro-precorrin 6 + S-Adenosyl-L-methionine <=> Cobalt-precorrin 7 + S-Adenosyl-L-homocysteine + CO2 (R07774, EC 2.1.1.196). Catalysed by precorrin-6B C5,15-methyltransferase / cobalt-precorrin-6B C5,C15-methyltransferase: Cgl1483.
Cobalt-precorrin 7 <=> Cobalt-precorrin 8. Cobalt-precorrin 7 + S-Adenosyl-L-methionine <=> Cobalt-precorrin 8 + S-Adenosyl-L-homocysteine (R07775, EC 2.1.1.289). Catalysed by precorrin-6B C5,15-methyltransferase / cobalt-precorrin-6B C5,C15-methyltransferase: Cgl1483.
Dolichyl phosphate D-mannose + [Protein]-L-serine <=> (Man)1 (Ser/Thr)1. Dolichyl phosphate D-mannose + [Protein]-L-serine <=> Dolichyl phosphate + G13027 (R07620, EC 2.4.1.109). Catalysed by dolichyl-phosphate-mannose-protein mannosyltransferase: Cgl0890.
5-Aminopentanoate <=> 5-Oxopentanoate. 5-Aminopentanoate + 2-Oxoglutarate <=> 5-Oxopentanoate + L-Glutamate (R02274, EC 2.6.1.48). Catalysed by 4-aminobutyrate aminotransferase / (S)-3-amino-2-methylpropionate transaminase / 5-aminovalerate transaminase: Cgl0479.
5-Oxopentanoate <=> Glutarate. 5-Oxopentanoate + NAD+ + H2O <=> Glutarate + NADH + H+ (R02401, EC 1.2.1.20). Catalysed by succinate-semialdehyde dehydrogenase / glutarate-semialdehyde dehydrogenase: Cgl0051, Cgl0480, Cgl2713.
Glutaryl-CoA <=> Crotonoyl-CoA. Glutaryl-CoA + Electron-transferring flavoprotein <=> Crotonoyl-CoA + Reduced electron-transferring flavoprotein + CO2 (R02488, EC 1.3.8.6). Catalysed by glutaryl-CoA dehydrogenase: Cgl0288.
Precorrin 3A <=> Precorrin 3B. Precorrin 3A + Oxygen + NADH + H+ <=> Precorrin 3B + NAD+ + H2O (R05217, EC 1.14.13.83). Catalysed by precorrin-3B synthase: Cgl1482.
Precorrin 6Y <=> Precorrin 8X. 2 S-Adenosyl-L-methionine + Precorrin 6Y <=> 2 S-Adenosyl-L-homocysteine + Precorrin 8X + CO2 (R05149, EC 2.1.1.132). Catalysed by precorrin-6B C5,15-methyltransferase / cobalt-precorrin-6B C5,C15-methyltransferase: Cgl1483.
D-Glycerate <=> 2-Phospho-D-glycerate. D-Glycerate + ATP <=> 2-Phospho-D-glycerate + ADP (R08572, EC 2.7.1.165). Catalysed by glycerate 2-kinase: Cgl2080.
2-Phosphoglycolate <=> Glycolate. 2-Phosphoglycolate + H2O <=> Glycolate + Orthophosphate (R01334, EC 3.1.3.18). Catalysed by phosphoglycolate phosphatase: Cgl2239.
Glycine <=> Ammonia. Glycine + Tetrahydrofolate + NAD+ <=> 5,10-Methylenetetrahydrofolate + Ammonia + CO2 + NADH + H+ (R01221, EC 1.4.1.27). Catalysed by dihydrolipoyl dehydrogenase: Cgl0366.
3-Ketoglutaryl-[acp] methyl ester <=> 3-Hydroxyglutaryl-[acp] methyl ester. 3-Ketoglutaryl-[acp] methyl ester + NADPH + H+ <=> 3-Hydroxyglutaryl-[acp] methyl ester + NADP+ (R10116, EC 1.1.1.100). Catalysed by 3-oxoacyl-[acyl-carrier protein] reductase: Cgl0719.
3-Ketopimeloyl-[acp] methyl ester <=> 3-Hydroxypimeloyl-[acp] methyl ester. 3-Ketopimeloyl-[acp] methyl ester + NADPH + H+ <=> 3-Hydroxypimeloyl-[acp] methyl ester + NADP+ (R10120, EC 1.1.1.100). Catalysed by 3-oxoacyl-[acyl-carrier protein] reductase: Cgl0719.
2-Methoxy-6-all-trans-polyprenyl-1,4-benzoquinol <=> 5-Methoxy-2-methyl-3-(all-trans-polyprenyl)benzene-1,4-diol. S-Adenosyl-L-methionine + 2-Methoxy-6-all-trans-polyprenyl-1,4-benzoquinol <=> S-Adenosyl-L-homocysteine + 5-Methoxy-2-methyl-3-(all-trans-polyprenyl)benzene-1,4-diol (R09737, EC 2.1.1.201). Catalysed by demethylmenaquinone methyltransferase / 2-methoxy-6-polyprenyl-1,4-benzoquinol methylase: Cgl0471.
UDP-glucose <=> UDP-glucuronate. UDP-glucose + H2O + 2 NAD+ <=> UDP-glucuronate + 2 NADH + 2 H+ (R00286, EC 1.1.1.22). Catalysed by UDPglucose 6-dehydrogenase: Cgl0360, Cgl2847.
D-Xylulose <=> D-Xylulose 5-phosphate. ATP + D-Xylulose <=> ADP + D-Xylulose 5-phosphate (R01639, EC 2.7.1.17). Catalysed by xylulokinase: Cgl0112.
trans-Cinnamate <=> cis-3-(3-Carboxyethenyl)-3,5-cyclohexadiene-1,2-diol. trans-Cinnamate + Oxygen + NADH + H+ <=> cis-3-(3-Carboxyethenyl)-3,5-cyclohexadiene-1,2-diol + NAD+ (R06783, EC 1.14.12.19). Catalysed by 3-phenylpropionate/trans-cinnamate dioxygenase ferredoxin reductase component: Cgl0548, Cgl2709.
L-Leucine <=> 4-Methyl-2-oxopentanoate. L-Leucine + 2-Oxoglutarate <=> 4-Methyl-2-oxopentanoate + L-Glutamate (R01090, EC 2.6.1.42). Catalysed by branched-chain amino acid aminotransferase: Cgl2204.
Pyruvate <=> L-Alanine. L-Alanine + 2-Oxoglutarate <=> Pyruvate + L-Glutamate (R00258, EC 2.6.1.2). Catalysed by alanine-synthesizing transaminase: Cgl2844.
Anthraniloyl-CoA <=> 2-Methylquinolin-4-ol. Anthraniloyl-CoA + 2 Malonyl-CoA <=> 2-Methylquinolin-4-ol + 3 CO2 + 3 CoA (R12049, EC 2.3.1.-). Catalysed by acyl carrier protein: Cgl2255.
Indoleglycerol phosphate <=> Indole. Indoleglycerol phosphate <=> Indole + D-Glyceraldehyde 3-phosphate (R02340, EC 4.2.1.20). Catalysed by tryptophan synthase alpha chain: Cgl3035; tryptophan synthase beta chain: Cgl3034.
L-2-Amino-6-oxoheptanedioate <=> meso-2,6-Diaminoheptanedioate. meso-2,6-Diaminoheptanedioate + NADP+ + H2O <=> L-2-Amino-6-oxoheptanedioate + Ammonia + NADPH + H+ (R02755, EC 1.4.1.16). Catalysed by diaminopimelate dehydrogenase: Cgl2617.
5,10-Methylenetetrahydrofolate <=> 5-Methyltetrahydrofolate. 5-Methyltetrahydrofolate + NAD+ <=> 5,10-Methylenetetrahydrofolate + NADH + H+ (R07168, EC 1.5.1.54). Catalysed by methylenetetrahydrofolate reductase (NADH): Cgl2171.
2-Oxo-3-hydroxy-4-phosphobutanoate <=> O-Phospho-4-hydroxy-L-threonine. O-Phospho-4-hydroxy-L-threonine + 2-Oxoglutarate <=> 2-Oxo-3-hydroxy-4-phosphobutanoate + L-Glutamate (R05085, EC 2.6.1.52). Catalysed by phosphoserine aminotransferase: Cgl0828.
O-Phospho-L-serine <=> N-[(2S)-2-Amino-2-carboxyethyl]-L-glutamate. O-Phospho-L-serine + L-Glutamate <=> N-[(2S)-2-Amino-2-carboxyethyl]-L-glutamate + Orthophosphate (R11705, EC 2.5.1.140). Catalysed by N-(2-amino-2-carboxyethyl)-L-glutamate synthase: Cgl2136.
Thiamin monophosphate <=> Thiamine. Thiamin monophosphate + H2O <=> Thiamine + Orthophosphate (R02135, EC 3.1.3.1, 3.1.3.100). Catalysed by alkaline phosphatase: Cgl2457; ribosome biogenesis GTPase / thiamine phosphate phosphatase: Cgl0763.
2-trans,6-trans-Farnesal <=> Farnesoic acid. 2-trans,6-trans-Farnesal + NAD+ + H2O <=> Farnesoic acid + NADH + H+ (R08146, EC 1.2.1.3). Catalysed by aldehyde dehydrogenase (NAD+): Cgl0546, Cgl2668.
L-Threonine <=> 2-Oxobutanoate. L-Threonine <=> 2-Oxobutanoate + Ammonia (R00996, EC 4.3.1.19). Catalysed by threonine dehydratase: Cgl0978, Cgl2127.
S-Adenosyl-L-homocysteine <=> S-Ribosyl-L-homocysteine. S-Adenosyl-L-homocysteine + H2O <=> S-Ribosyl-L-homocysteine + Adenine (R00194, EC 3.2.2.9). Catalysed by adenosylhomocysteine nucleosidase: Cgl2802.
Ammonia <=> L-Glutamine. ATP + L-Glutamate + Ammonia <=> ADP + Orthophosphate + L-Glutamine (R00253, EC 6.3.1.2). Catalysed by glutamine synthetase: Cgl2214, Cgl2229.
(2R)-3-Sulfolactate <=> 3-Sulfopyruvate. (2R)-3-Sulfolactate + NAD+ <=> 3-Sulfopyruvate + NADH + H+ (R07136, EC 1.1.1.37). Catalysed by malate dehydrogenase: Cgl2380.
D-Glucuronate <=> D-Fructuronate (R01482, EC 5.3.1.12). Catalysed by glucuronate isomerase: Cgl2484.
3-Oxopropanoate <=> Acetyl-CoA. 3-Oxopropanoate + CoA + NAD+ <=> Acetyl-CoA + CO2 + NADH + H+ (R00705, EC 1.2.1.18, 1.2.1.27). Catalysed by malonate-semialdehyde dehydrogenase (acetylating) / methylmalonate-semialdehyde dehydrogenase: Cgl0160.
3-Oxopropanoate <=> Acetyl-CoA. 3-Oxopropanoate + CoA + NADP+ <=> Acetyl-CoA + CO2 + NADPH + H+ (R00706, EC 1.2.1.18). Catalysed by malonate-semialdehyde dehydrogenase (acetylating) / methylmalonate-semialdehyde dehydrogenase: Cgl0160.
O-Phospho-L-homoserine <=> L-Threonine. O-Phospho-L-homoserine + H2O <=> L-Threonine + Orthophosphate (R01466, EC 4.2.3.1). Catalysed by threonine synthase: Cgl2220.
Ascorbate <=> L-Ascorbate 6-phosphate. Protein N(pi)-phospho-L-histidine + Ascorbate <=> Protein histidine + L-Ascorbate 6-phosphate (R07671, EC 2.7.1.194). Catalysed by ascorbate PTS system EIIA or EIIAB component: Cgl3037; ascorbate PTS system EIIC component: Cgl3036.
D-Galacturonate <=> D-Tagaturonate (R01983, EC 5.3.1.12). Catalysed by glucuronate isomerase: Cgl2484.
3-Aminopropanal <=> beta-Alanine. 3-Aminopropanal + NAD+ + H2O <=> beta-Alanine + NADH + H+ (R00904, EC 1.2.1.3). Catalysed by aldehyde dehydrogenase (NAD+): Cgl0546, Cgl2668.
8-Amino-7-(carboxyamino)nonanoate <=> Dethiobiotin. 8-Amino-7-(carboxyamino)nonanoate + ATP <=> Dethiobiotin + ADP + Orthophosphate (R12934, EC 6.3.3.3). Catalysed by dethiobiotin synthetase: Cgl2605.
L-Glutamate + L-Cysteine <=> gamma-L-Glutamyl-L-cysteine. ATP + L-Glutamate + L-Cysteine <=> ADP + Orthophosphate + gamma-L-Glutamyl-L-cysteine (R00894, EC 6.3.2.2). Catalysed by glutamate---cysteine ligase / carboxylate-amine ligase: Cgl2736.
1D-myo-Inositol 3-phosphate <=> myo-Inositol. 1D-myo-Inositol 3-phosphate + H2O <=> myo-Inositol + Orthophosphate (R01187, EC 3.1.3.25). Catalysed by myo-inositol-1(or 4)-monophosphatase: Cgl1909, Cgl2095.
N4-Acetylaminobutanal <=> 4-Acetamidobutanoate. N4-Acetylaminobutanal + NAD+ + H2O <=> 4-Acetamidobutanoate + NADH + H+ (R05050, EC 1.2.1.3). Catalysed by aldehyde dehydrogenase (NAD+): Cgl0546, Cgl2668.
Dihydrolipoylprotein <=> Lipoylprotein. Dihydrolipoylprotein + NAD+ <=> Lipoylprotein + NADH + H+ (R03815, EC 1.8.1.4). Catalysed by dihydrolipoyl dehydrogenase: Cgl0366.
alpha-D-Galactose <=> alpha-D-Galactose 1-phosphate. ATP + alpha-D-Galactose <=> ADP + alpha-D-Galactose 1-phosphate (R01092, EC 2.7.1.6). Catalysed by galactokinase: Cgl2233.
1-Acyl-sn-glycerol 3-phosphate <=> Phosphatidate. Phosphatidate + CoA <=> 1-Acyl-sn-glycerol 3-phosphate + Acyl-CoA (R02241, EC 2.3.1.51). Catalysed by 1-acyl-sn-glycerol-3-phosphate acyltransferase: Cgl2184.
1,2-Diacyl-sn-glycerol <=> Triacylglycerol. Triacylglycerol + CoA <=> 1,2-Diacyl-sn-glycerol + Acyl-CoA (R02251, EC 2.3.1.20). Catalysed by diacylglycerol O-acyltransferase / trehalose O-mycolyltransferase / mycolyltransferase Ag85: Cgl2878.
2,5-Dioxopentanoate <=> 2-Oxoglutarate. 2,5-Dioxopentanoate + NADP+ + H2O <=> 2-Oxoglutarate + NADPH + H+ (R00264, EC 1.2.1.26, 1.2.1.3). Catalysed by aldehyde dehydrogenase (NAD+): Cgl0546, Cgl2668; 2,5-dioxopentanoate dehydrogenase: Cgl0452.
(S)-1-Pyrroline-5-carboxylate <=> L-Proline. L-Proline + NAD+ <=> (S)-1-Pyrroline-5-carboxylate + NADH + H+ (R01248, EC 1.5.1.2). Catalysed by pyrroline-5-carboxylate reductase: Cgl0410.
Phosphatidate <=> CDP-diacylglycerol. CTP + Phosphatidate <=> Diphosphate + CDP-diacylglycerol (R01799, EC 2.7.7.41). Catalysed by phosphatidate cytidylyltransferase: Cgl2022.
L-Arogenate <=> L-Phenylalanine. L-Arogenate <=> L-Phenylalanine + H2O + CO2 (R00691, EC 4.2.1.51). Catalysed by prephenate dehydratase: Cgl2899.
Hexadecanoic acid <=> Palmitoyl-CoA. ATP + Hexadecanoic acid + CoA <=> AMP + Palmitoyl-CoA + Diphosphate (R01280, EC 6.2.1.3). Catalysed by long-chain-fatty-acid---CoA ligase: Cgl0400, Cgl2296.
D-Ribose 5-phosphate <=> 5-Phospho-alpha-D-ribose 1-diphosphate. ATP + D-Ribose 5-phosphate <=> AMP + 5-Phospho-alpha-D-ribose 1-diphosphate (R01049, EC 2.7.6.1). Catalysed by ribose-phosphate pyrophosphokinase: Cgl0942.
D-Ribose 5-phosphate + D-Glyceraldehyde 3-phosphate + L-Glutamine <=> Pyridoxal phosphate. D-Ribose 5-phosphate + D-Glyceraldehyde 3-phosphate + L-Glutamine <=> Pyridoxal phosphate + L-Glutamate + 3 H2O + Orthophosphate (R10089, EC 4.3.3.6). Catalysed by pyridoxal 5'-phosphate synthase pdxS subunit: Cgl0788; pyridoxal 5'-phosphate synthase pdxT subunit: Cgl0789.
2-Oxoadipate <=> Glutaryl-CoA. 2-Oxoadipate + CoA + NAD+ <=> Glutaryl-CoA + CO2 + NADH + H+ (R01933, EC 1.2.1.-). Catalysed by dihydrolipoyl dehydrogenase: Cgl0366.
3-Dehydroshikimate <=> 3,4-Dihydroxybenzoate. 3-Dehydroshikimate <=> 3,4-Dihydroxybenzoate + H2O (R01627, EC 4.2.1.118). Catalysed by 3-dehydroshikimate dehydratase: Cgl0422.
Malonyl-[acyl-carrier protein] + Hexadecanoyl-[acp] <=> 3-Oxostearoyl-[acp]. Hexadecanoyl-[acp] + Malonyl-[acyl-carrier protein] <=> 3-Oxostearoyl-[acp] + Acyl-carrier protein + CO2 (R07762, EC 2.3.1.-). Catalysed by fatty acid synthase, bacteria type: Cgl0836, Cgl2495.
3-Oxostearoyl-[acp] <=> (3R)-3-Hydroxyoctadecanoyl-[acyl-carrier protein]. 3-Oxostearoyl-[acp] + NADPH + H+ <=> (3R)-3-Hydroxyoctadecanoyl-[acyl-carrier protein] + NADP+ (R07763, EC 1.1.1.100, 2.3.1.-). Catalysed by 3-oxoacyl-[acyl-carrier protein] reductase: Cgl0719; fatty acid synthase, bacteria type: Cgl0836, Cgl2495.
(3R)-3-Hydroxyoctadecanoyl-[acyl-carrier protein] <=> (2E)-Octadecenoyl-[acp]. (3R)-3-Hydroxyoctadecanoyl-[acyl-carrier protein] <=> (2E)-Octadecenoyl-[acp] + H2O (R07764, EC 2.3.1.-). Catalysed by fatty acid synthase, bacteria type: Cgl0836, Cgl2495.
(2E)-Octadecenoyl-[acp] <=> Octadecanoyl-[acyl-carrier protein]. (2E)-Octadecenoyl-[acp] + NADH + H+ <=> Octadecanoyl-[acyl-carrier protein] + NAD+ (R07765, EC 2.3.1.-). Catalysed by fatty acid synthase, bacteria type: Cgl0836, Cgl2495.
Octanoic acid <=> [Lipoyl-carrier protein E2]-N6-octanoyl-L-lysine. ATP + Octanoic acid + Lipoyl-carrier protein E2 <=> [Lipoyl-carrier protein E2]-N6-octanoyl-L-lysine + AMP + Diphosphate (R12429, EC 6.3.1.20). Catalysed by lipoate---protein ligase: Cgl1074.
Retinol <=> Retinal. Retinol + NAD+ <=> Retinal + NADH + H+ (R02124, EC 1.1.1.1). Catalysed by alcohol dehydrogenase: Cgl0222; alcohol dehydrogenase, propanol-preferring: Cgl2807.
CoA <=> Acyl-carrier protein. CoA + Apo-[acyl-carrier protein] <=> Adenosine 3',5'-bisphosphate + Acyl-carrier protein (R01625, EC 2.7.8.7). Catalysed by holo-[acyl-carrier protein] synthase: Cgl2491; enterobactin synthetase component D / holo-[acyl-carrier protein] synthase: Cgl1980.
Acyl-carrier protein <=> Pantetheine 4'-phosphate. Acyl-carrier protein + H2O <=> Pantetheine 4'-phosphate + Apo-[acyl-carrier protein] (R01623, EC 3.1.4.14). Catalysed by [acyl-carrier-protein] phosphodiesterase: Cgl1981.
Hexadecanoyl-[acp] <=> Palmitoyl-CoA. Hexadecanoyl-[acp] + CoA <=> Palmitoyl-CoA + Acyl-carrier protein (R10700, EC 2.3.1.-). Catalysed by fatty acid synthase, bacteria type: Cgl0836, Cgl2495.
Acetoacetyl-CoA <=> Acetoacetate. Succinyl-CoA + Acetoacetate <=> Succinate + Acetoacetyl-CoA (R00410, EC 2.8.3.5). Catalysed by 3-oxoacid CoA-transferase subunit A: Cgl2390; 3-oxoacid CoA-transferase subunit B: Cgl2389.
3-Oxopropanoate <=> beta-Alanine. beta-Alanine + 2-Oxoglutarate <=> 3-Oxopropanoate + L-Glutamate (R00908, EC 2.6.1.19, 2.6.1.55). Catalysed by 4-aminobutyrate aminotransferase / (S)-3-amino-2-methylpropionate transaminase / 5-aminovalerate transaminase: Cgl0479; taurine---2-oxoglutarate transaminase: Cgl2441.
Propanoyl-CoA <=> Propanoyl phosphate. Propanoyl-CoA + Orthophosphate <=> Propanoyl phosphate + CoA (R00921, EC 2.3.1.8). Catalysed by phosphate acetyltransferase: Cgl2753.
2-Chloro-3-oxoadipate <=> 2,5-Dichloro-4-oxohex-2-enedioate. 2,5-Dichloro-4-oxohex-2-enedioate + 2 NADH + 2 H+ <=> 2-Chloro-3-oxoadipate + Hydrochloric acid + 2 NAD+ (R06848, EC 1.3.1.32). Catalysed by maleylacetate reductase: Cgl1159, Cgl3057.
Fumarate <=> L-Aspartate. L-Aspartate <=> Fumarate + Ammonia (R00490, EC 4.3.1.1). Catalysed by aspartate ammonia-lyase: Cgl1503.
L-Glutamate <=> L-Glutamine. L-Glutamine + H2O <=> L-Glutamate + Ammonia (R00256, EC 3.5.1.2, 6.3.5.5). Catalysed by carbamoyl-phosphate synthase large subunit: Cgl1609; carbamoyl-phosphate synthase small subunit: Cgl1610; phosphoribosylformylglycinamidine synthase subunit PurQ / glutaminase: Cgl2589.
L-Glutamate <=> D-Glutamate (R00260, EC 5.1.1.3). Catalysed by glutamate racemase: Cgl2509.
2-Oxoglutarate <=> L-Glutamate. 2 L-Glutamate + NADP+ <=> L-Glutamine + 2-Oxoglutarate + NADPH + H+ (R00114, EC 1.4.1.13). Catalysed by glutamate synthase (NADPH) large chain: Cgl0184; glutamate synthase (NADPH) small chain: Cgl0185.
L-Glutamate <=> (S)-1-Pyrroline-5-carboxylate. (S)-1-Pyrroline-5-carboxylate + NAD+ + 2 H2O <=> L-Glutamate + NADH + H+ (R00707, EC 1.2.1.88). Catalysed by RHH-type transcriptional regulator, proline utilization regulon repressor / proline dehydrogenase / delta 1-pyrroline-5-carboxylate dehydrogenase: Cgl0099.
L-erythro-4-Hydroxyglutamate <=> L-1-Pyrroline-3-hydroxy-5-carboxylate. L-1-Pyrroline-3-hydroxy-5-carboxylate + NAD+ + 2 H2O <=> L-erythro-4-Hydroxyglutamate + NADH + H+ (R04444, EC 1.2.1.88). Catalysed by RHH-type transcriptional regulator, proline utilization regulon repressor / proline dehydrogenase / delta 1-pyrroline-5-carboxylate dehydrogenase: Cgl0099.
L-erythro-4-Hydroxyglutamate <=> L-1-Pyrroline-3-hydroxy-5-carboxylate. L-1-Pyrroline-3-hydroxy-5-carboxylate + NADP+ + 2 H2O <=> L-erythro-4-Hydroxyglutamate + NADPH + H+ (R04445, EC 1.2.1.88). Catalysed by RHH-type transcriptional regulator, proline utilization regulon repressor / proline dehydrogenase / delta 1-pyrroline-5-carboxylate dehydrogenase: Cgl0099.
L-erythro-4-Hydroxyglutamate <=> L-4-Hydroxyglutamate semialdehyde. L-erythro-4-Hydroxyglutamate + NADH + H+ <=> L-4-Hydroxyglutamate semialdehyde + NAD+ + H2O (R05051, EC 1.2.1.88). Catalysed by RHH-type transcriptional regulator, proline utilization regulon repressor / proline dehydrogenase / delta 1-pyrroline-5-carboxylate dehydrogenase: Cgl0099.
Pyridoxine <=> Pyridoxine phosphate. ATP + Pyridoxine <=> ADP + Pyridoxine phosphate (R01909, EC 2.7.1.35). Catalysed by pyridoxine kinase: Cgl0913, Cgl3072, Cgl3079.
Hydroxypyruvate <=> 2-Hydroxy-3-oxopropanoate (R01394, EC 5.3.1.22). Catalysed by hydroxypyruvate isomerase: Cgl2109.
Pyruvate <=> (S)-Lactate. (S)-Lactate + 2 Ferricytochrome c <=> Pyruvate + 2 Ferrocytochrome c + 2 H+ (R00196, EC 1.1.2.3). Catalysed by L-lactate dehydrogenase (cytochrome): Cgl2918.
Acetaldehyde <=> Acetate. Acetaldehyde + NAD+ + H2O <=> Acetate + NADH + H+ (R00710, EC 1.2.1.3). Catalysed by aldehyde dehydrogenase (NAD+): Cgl0546, Cgl2668.
Acetaldehyde <=> Acetate. Acetaldehyde + NADP+ + H2O <=> Acetate + NADPH + H+ (R00711, EC 1.2.1.-). Catalysed by aldehyde dehydrogenase: Cgl2796.
Acetyl phosphate <=> Acetate. Acetyl phosphate + H2O <=> Acetate + Orthophosphate (R00317, EC 3.6.1.7). Catalysed by acylphosphatase: Cgl2066.
Pyruvate <=> Acetyl-CoA. Pyruvate + CoA + NAD+ <=> Acetyl-CoA + CO2 + NADH + H+ (R00209, EC 1.2.1.104). Catalysed by pyruvate dehydrogenase E1 component: Cgl2248; dihydrolipoyl dehydrogenase: Cgl0366; pyruvate dehydrogenase E2 component (dihydrolipoyllysine-residue acetyltransferase): Cgl2207.
Pyruvate <=> (S)-Lactate. (S)-Lactate + NAD+ <=> Pyruvate + NADH + H+ (R00703, EC 1.1.1.27). Catalysed by L-lactate dehydrogenase: Cgl2911.
Pyruvate <=> (R)-Lactate. (R)-Lactate + NAD+ <=> Pyruvate + NADH + H+ (R00704, EC 1.1.1.28). Catalysed by D-lactate dehydrogenase (quinone): Cgl0901.
Pyruvate <=> L-Cysteine. L-Cysteine + H2O <=> Hydrogen sulfide + Pyruvate + Ammonia (R00782, EC 4.4.1.13). Catalysed by cysteine-S-conjugate beta-lyase: Cgl2309.
L-Cystine <=> Thiocysteine. L-Cystine + H2O <=> Pyruvate + Ammonia + Thiocysteine (R02408, EC 4.4.1.13). Catalysed by cysteine-S-conjugate beta-lyase: Cgl2309.

Name of this pathway: Metabolic pathways - Corynebacterium glutamicum ATCC 13032 (Kyowa Hakko)
KEGG pathway cgl01100
